Generated by homology with MetaCyc database (JunGeng/Microbiota-D3): coenzyme A biosynthesis I (prokaryotic)
Organism: an organism or community that the file does not name
3 reactions and 2 genes.

1. phosphopantothenoylcysteine synthetase (P-PANTOCYSLIG-RXN), EC 6.3.2.5
   (R)-4'-phosphopantothenate + CTP + L-cysteine -> CMP + diphosphate + H+ + (R)-4'-phosphopantothenoyl-L-cysteine  (system)
   Genes: WP_004608033.1

2. phosphopantothenoylcysteine decarboxylase;4'-phosphopantothenoylcysteine decarboxylase (P-PANTOCYSDECARB-RXN), EC 4.1.1.36
   H+ + (R)-4'-phosphopantothenoyl-L-cysteine -> CO2 + 4'-phosphopantetheine  (system)
   Genes: WP_004608033.1

3. 4'-phosphopantetheine adenylyltransferase;pantetheine-phosphate adenylyltransferase;4'-phosphopantotheine adenylyltransferase (PANTEPADENYLYLTRAN-RXN), EC 2.7.7.3
   ATP + 4'-phosphopantetheine + H+ -> 3'-dephospho-CoA + diphosphate  (system)
   Genes: WP_004606005.1

Genes: WP_004608033.1, WP_004606005.1